Isoquinoline alkaloid biosynthesis in Methanocella conradii (strain DSM 24694 / JCM 17849 / CGMCC 1.5162 / HZ254)
Subsystem of Path2Models BMID000000141674, a genome-scale metabolic model of Methanocella conradii (strain DSM 24694 / JCM 17849 / CGMCC 1.5162 / HZ254). It holds 4 reactions and 4 genes.
The model assigns no subsystems; reactions are grouped by the KEGG pathway of their KEGG reaction, so a group may be only a fragment of its pathway. Arrows are two-way because the pipeline did not curate directions.

reaction | equation | compartment | EC | gene rule | PMID
MNXR159_i: 3,4-Dihydroxy-L-phenylalanine carboxy-lyase | H(+) + L-dopa zwitterion ⇌ CO(2) + dopamine | intracellular | 4.1.1.25, 4.1.1.28 | mfnA [Mtc_0699] | -
MNXR5171_i: L-tyrosine carboxy-lyase (tyramine-forming) | H(+) + L-tyrosine zwitterion ⇌ CO(2) + tyramine | intracellular | 4.1.1.25, 4.1.1.28 | mfnA [Mtc_0699] | -
MNXR32524_i: L-tyrosine:2-oxoglutarate aminotransferase | 2-oxoglutarate + L-tyrosine zwitterion ⇌ 3-(4-hydroxyphenyl)pyruvate + L-glutamate | intracellular | 2.6.1.1, 2.6.1.5, 2.6.1.57, 2.6.1.9 | MTC_RS06765 [Mtc_1359] or MTC_RS06865 [Mtc_1379] or hisC [Mtc_1870] | -
MNXR14134_i: L-Tyrosine:oxygen oxidoreductase (deaminating) | H(+) + H2O + dioxygen + L-tyrosine zwitterion ⇌ H(+) + NH4(+) + 3-(4-hydroxyphenyl)pyruvate + hydrogen peroxide | intracellular | 1.4.3.2 | MTC_RS06765 [Mtc_1359] or MTC_RS06865 [Mtc_1379] or hisC [Mtc_1870] | -